Path2Models BMID000000141112: Toluene degradation
Organism: Pyrobaculum islandicum (strain DSM 4184 / JCM 9189)
1 reaction and 1 gene.
The model assigns no subsystems; reactions are grouped by the KEGG pathway of their KEGG reaction, so a group may be only a fragment of its pathway. Arrows are two-way because the pipeline did not curate directions.

reaction | equation | compartment | EC | gene rule | PMID
MNXR16220_i: R05599 | H2O + (E)-2-benzylidenesuccinyl-CoA(5-) <=> 2-carboxymethyl-3-hydroxyphenylpropionyl-CoA | intracellular | 4.2.1.- | MetaCyc_GC8H_1706_MONOMER | -